SRR9220164.asm1 (Gibbons-Lab/2021_microbiome_course_data): Purine metabolism (De novo)
Organism: an organism or community that the file does not name
3 reactions and 4 genes.
The model file names no subsystems; reactions are grouped by the subsystem or pathway that their identifiers have in BiGG, VMH, KEGG or MetaCyc, so a group may be only a fragment of its pathway.

1. Phosphoribosylamine---glycine ligase (PPRGL), EC 6.3.4.13
   ATP + Glycine + 5-Phospho-beta-D-ribosylamine <=> ADP + N1-(5-Phospho-D-ribosyl)glycinamide + H+ + Phosphate  (cytosol)
   Genes: k141_164_27

2. Phosphoribosylformylglycinamidine cyclo-ligase (PRFGCL), EC 6.3.3.1
   ATP + 2-(Formamido)-N1-(5-phospho-D-ribosyl)acetamidine => ADP + 5-amino-1-(5-phospho-D-ribosyl)imidazole + Phosphate + H+  (cytosol)
   Genes: k141_158_42

3. Phosphoribosylaminoimidazole carboxylase  ATP dependent (AIRC1)
   5-amino-1-(5-phospho-D-ribosyl)imidazole + ATP + CO2 + H2O => 5-amino-1-(5-phospho-D-ribosyl)imidazole-4-carboxylate + ADP + 2 H+ + Phosphate  (cytosol)
   Genes: k141_98_10 and k141_98_11

Genes: k141_98_10, k141_98_11, k141_164_27, k141_158_42